One subsystem of 2702.466 (emmamglass/bacterialvaginosis_interactions), a genome-scale metabolic model of Gardnerella vaginalis: 3 reactions and 3 genes.
The model file names no subsystems; reactions are grouped by the subsystem or pathway that their identifiers have in BiGG, VMH, KEGG or MetaCyc, so a group may be only a fragment of its pathway.
The model names genes by KEGG entries, such as cthm:CFE_0172. These are probably homologs, not this organism's own genes.

1. carbon-monoxide,water:ferredoxin oxidoreductase, EC 1.2.7.4
   CO2 + 3 H+ + Reducedferredoxin ⇌ CO + H2O + Oxidizedferredoxin  (cytosol)
   Genes: cthm:CFE_0172

2. 5,10-methylenetetrahydromethanopterin:glycine hydroxymethyltransferase, EC 2.1.2.-, 2.1.2.1
   H4MPT + L-Serine ⇌ 5,10-Methylenetetrahydromethanopterin + H2O + Glycine  (cytosol)
   Genes: emt:CPZ25_004365

3. Fructose-Bisphosphate Aldolase, Putative, EC 4.1.2.13
   Glycerone-phosphate + Glyceraldehyde3-phosphate ⇌ D-fructose-1,6-bisphosphate  (cytosol)
   Genes: gvg:HMPREF0421_20056

Subsystem: Methane metabolism